One subsystem of HS (PaulineGHG/aucomana), a genome-scale metabolic model of an organism or community that the file does not name: 21 reactions and 27 genes.

1. alanyl-tRNA synthetase
   a tRNAAla + ATP + L-alanine → an L-alanyl-[tRNAAla] + diphosphate + AMP  (cytosol)
   Genes: EcHS_A2833

2. arginyl-tRNA synthetase
   a tRNAArg + L-arginine + ATP → an L-arginyl-[tRNAArg] + diphosphate + AMP  (cytosol)
   Genes: EcHS_A1971

3. asparagine tRNA synthetase
   tRNAAsn + ATP + L-asparagine → an L-asparaginyl-[tRNAAsn] + diphosphate + AMP  (cytosol)
   Genes: EcHS_A1038

4. aspartyl-tRNA synthetase
   ATP + tRNAasp + L-aspartate → an L-aspartyl-[tRNAasp] + diphosphate + AMP  (cytosol)
   Genes: EcHS_A1959

5. cysteinyl tRNA synthetase
   a tRNACys + ATP + L-cysteine → an L-cysteinyl-[tRNACys] + diphosphate + AMP  (cytosol)
   Genes: EcHS_A0601

6. glutamyl-tRNA synthetase
   ATP + a tRNAglu + L-glutamate → an L-glutamyl-[tRNAGlu] + diphosphate + AMP  (cytosol)
   Genes: (EcHS_A0725) or (EcHS_A2537) or (EcHS_A0147)

7. glutaminyl-tRNA synthetase
   a tRNAGln + ATP + L-glutamine → an L-glutaminyl-[tRNAGln] + diphosphate + AMP  (cytosol)
   Genes: EcHS_A0725

8. glycyl-tRNA synthetase
   a tRNAGly + glycine + ATP → a glycyl-[tRNAGly] + diphosphate + AMP  (cytosol)
   Genes: (EcHS_A3761) or (EcHS_A3762)

9. histidyl-tRNA synthetase
   a tRNAHis + ATP + L-histidine → an L-histidyl-[tRNAHis] + diphosphate + AMP  (cytosol)
   Genes: EcHS_A2665

10. isoleucyl-tRNA synthetase
   a tRNAIle + L-isoleucine + ATP → an L-isoleucyl-[tRNAIle] + diphosphate + AMP  (cytosol)
   Genes: (EcHS_A0190) or (EcHS_A0028)

11. leucyl-tRNA synthetase
   a tRNALeu + ATP + L-leucine → an L-leucyl-[tRNALeu] + diphosphate + AMP  (cytosol)
   Genes: EcHS_A0694

12. lysyl-tRNA synthetase
   L-lysine + a tRNALys + ATP → diphosphate + AMP + an L-lysyl-[tRNALys]  (cytosol)
   Genes: (EcHS_A4399) or (EcHS_A3049) or (EcHS_A4370)

13. putative methionyl-tRNA synthetase, beta subunit
   elongator tRNAMet + ATP + L-methionine → an L-methionyl-[elongator tRNAMet] + diphosphate + AMP  (cytosol)
   Genes: (EcHS_A3256) or (EcHS_A2249)

14. phenylalanyl-tRNA synthetase
   ATP + a tRNAPhe + L-phenylalanine → an L-phenylalanyl-[tRNAPhe] + diphosphate + AMP  (cytosol)
   Genes: (EcHS_A1794) or (EcHS_A1793)

15. prolyl-tRNA synthetase
   a tRNAPro + L-proline + ATP → an L-prolyl-[tRNAPro] + diphosphate + AMP  (cytosol)
   Genes: EcHS_A0198

16. putative methionyl-tRNA synthetase, beta subunit
   initiator tRNAMet + L-methionine + ATP → an L-methionyl-[initiator tRNAMet] + diphosphate + AMP  (cytosol)
   Genes: (EcHS_A3256) or (EcHS_A2249)

17. seryl-tRNA synthetase
   a tRNAser + L-serine + ATP → an L-seryl-[tRNAser] + diphosphate + AMP  (cytosol)
   Genes: EcHS_A0998

18. threonyl-tRNA synthetase
   a tRNAThr + L-threonine + ATP → an L-threonyl-[tRNAThr] + diphosphate + AMP  (cytosol)
   Genes: EcHS_A1800

19. tryptophanyl-tRNA synthetase
   a tRNATrp + ATP + L-tryptophan → AMP + diphosphate + an L-tryptophanyl-[tRNATrp]  (cytosol)
   Genes: EcHS_A3580

20. tyrosyl-tRNA synthetase
   a tRNATyr + L-tyrosine + ATP → AMP + diphosphate + an L-tyrosyl-[tRNATyr]  (cytosol)
   Genes: (EcHS_A1713) or (EcHS_A3256)

21. valyl-tRNA synthetase
   L-valine + ATP + a tRNAVal → an L-valyl-[tRNAVal] + diphosphate + AMP  (cytosol)
   Genes: EcHS_A4514

Genes: EcHS_A2833, EcHS_A1971, EcHS_A1038, EcHS_A1959, EcHS_A0601, EcHS_A0725, EcHS_A2537, EcHS_A0147, EcHS_A3761, EcHS_A3762, EcHS_A2665, EcHS_A0190, EcHS_A0028, EcHS_A0694, EcHS_A4399, EcHS_A3049, EcHS_A4370, EcHS_A3256, EcHS_A2249, EcHS_A1794, EcHS_A1793, EcHS_A0198, EcHS_A0998, EcHS_A1800, EcHS_A3580, EcHS_A1713, EcHS_A4514

Subsystem: tRNA charging